One subsystem of Mada106 (Talon-Jost/SynCom), a genome-scale metabolic model of an organism or community that the file does not name: 10 reactions and 8 genes.

- L-Glutamate <-> D-Glutamate in the cytosol. glutamate racemase (EC 5.1.1.3), encoded by gnl_DSMZ_unitig_0_quiver_consensus_2172981_2172184.
- ATP + D-Glutamate + UDP-N-acetylmuramoyl-L-alanine -> Phosphate + H+ + ADP + UDP-N-acetylmuramoyl-L-alanyl-D-glutamate in the cytosol. UDP-N-acetylmuramoyl-L-alanine:D-glutamate ligase(ADP-forming) (EC 6.3.2.9), encoded by gnl_DSMZ_unitig_0_quiver_consensus_1184459_1185925.
- ATP + meso-2,6-Diaminopimelate + UDP-N-acetylmuramoyl-L-alanyl-D-glutamate -> Phosphate + H+ + ADP + UDP-N-acetylmuramoyl-L-alanyl-D-gamma-glutamyl-meso-2-6-diaminopimelate in the cytosol. UDP-N-acetylmuramoyl-L-alanyl-D-glutamate:(L)-meso-2,6-diaminoheptanedioate gamma-ligase (ADP-forming) (EC 6.3.2.13), encoded by gnl_DSMZ_unitig_0_quiver_consensus_1180520_1181932.
- ATP + Ala-Ala + UDP-N-acetylmuramoyl-L-alanyl-D-gamma-glutamyl-meso-2-6-diaminopimelate -> Phosphate + H+ + ADP + UDP-N-acetylmuramoyl-L-alanyl-D-glutamyl-6-carboxy-L-lysyl-D-alanyl- D-alanine in the cytosol. UDP-N-acetylmuramoyl-L-alanyl-D-glutamyl-meso-2,6-diaminoheptanedioate:D-alanyl-D-alanine ligase(ADP-forming) (EC 6.3.2.10), encoded by gnl_DSMZ_unitig_0_quiver_consensus_1181953_1183314.
- Phosphoenolpyruvate + UDP-N-acetylglucosamine -> Phosphate + UDP-N-acetylglucosamine enolpyruvate in the cytosol. Phosphoenolpyruvate:UDP-N-acetyl-D-glucosamine 1-carboxyvinyl-transferase (EC 2.5.1.7), encoded by gnl_DSMZ_unitig_0_quiver_consensus_1410121_1408838.
- H+ + NADH + UDP-N-acetylglucosamine enolpyruvate -> NAD + UDP-MurNAc in the cytosol. UDP-N-acetylmuramate:NADP+ oxidoreductase (EC 1.3.1.98, 1.1.1.158), encoded by gnl_DSMZ_unitig_0_quiver_consensus_519410_520468.
- ATP + L-Alanine + UDP-MurNAc -> Phosphate + H+ + ADP + UDP-N-acetylmuramoyl-L-alanine in the cytosol. UDP-N-acetylmuramate:L-alanine ligase (ADP-forming) (EC 6.3.2.8), encoded by gnl_DSMZ_unitig_0_quiver_consensus_1188385_1189749.
- H+ + NADPH + UDP-N-acetylglucosamine enolpyruvate -> NADP + UDP-MurNAc in the cytosol. UDP-N-acetylmuramate:NADP+ oxidoreductase (EC 1.3.1.98, 1.1.1.158), encoded by gnl_DSMZ_unitig_0_quiver_consensus_519410_520468.
- ATP + 2 D-Alanine -> Phosphate + H+ + ADP + Ala-Ala in the cytosol. D-AlanineD-Alanine ligase (ADP-forming) (EC 6.3.2.4), encoded by gnl_DSMZ_unitig_0_quiver_consensus_959080_960183.
- ATP + Ala-Ala + UDP-N-acetylmuramoyl-L-alanyl-D-glutamyl-L-lysine -> Phosphate + H+ + ADP + UDP-N-acetylmuramoyl-L-alanyl-D-glutamyl-L-lysyl-D-alanyl-D-alanine in the cytosol. UDP-N-acetylmuramoyl-L-alanyl-D-glutamyl-L-lysine:alanyl-D-alanine ligase (ADP-forming) (EC 6.3.2.10), encoded by gnl_DSMZ_unitig_0_quiver_consensus_1181953_1183314.

Genes: gnl_DSMZ_unitig_0_quiver_consensus_2172981_2172184, gnl_DSMZ_unitig_0_quiver_consensus_1410121_1408838, gnl_DSMZ_unitig_0_quiver_consensus_959080_960183, gnl_DSMZ_unitig_0_quiver_consensus_1184459_1185925, gnl_DSMZ_unitig_0_quiver_consensus_1180520_1181932, gnl_DSMZ_unitig_0_quiver_consensus_519410_520468, gnl_DSMZ_unitig_0_quiver_consensus_1188385_1189749, gnl_DSMZ_unitig_0_quiver_consensus_1181953_1183314

Subsystem: UDP-N-acetylmuramoyl-pentapeptide biosynthesis I (meso-diaminopimelate containing)